One subsystem of FNEB6-bin-10 (celawson87/reverseEcology), a genome-scale metabolic model of an organism or community that the file does not name: 11 reactions and 17 genes.
The model file names no subsystems; reactions are grouped by the subsystem or pathway that their identifiers have in BiGG, VMH, KEGG or MetaCyc, so a group may be only a fragment of its pathway.

- Phosphate + Oxaloacetate + H+ ⇌ H2O + CO2 + Phosphoenolpyruvate in the cytosol. phosphate oxaloacetate carboxy lyase adding phosphatephosphoenolpyruvate forming (EC 4.1.1.31), encoded by FNEB6-bin-10_CDS_11712 or FNEB6-bin-10_CDS_9007.
- ATP + Phosphate + Pyruvate ⇌ PPi + AMP + Phosphoenolpyruvate + 2 H+ in the cytosol. ATP pyruvate phosphate phosphotransferase (EC 2.7.9.1), encoded by FNEB6-bin-10_CDS_7506.
- PPi + Oxaloacetate → Phosphate + CO2 + Phosphoenolpyruvate in the cytosol. diphosphate oxaloacetate carboxy lyase transphosphorylatingphosphoenolpyruvate forming (EC 4.1.1.38), encoded by FNEB6-bin-10_CDS_13086.
- H2O + NAD + L-Lactaldehyde ⇌ NADH + 2 H+ + L-Lactate in the cytosol. (S)-lactaldehyde:NAD+ oxidoreductase (EC 1.2.1.-, 1.2.1.21, 1.2.1.22), encoded by FNEB6-bin-10_CDS_8750.
- 2 Cytochrome c3+ + L-Lactate ⇌ Pyruvate + 2 H+ + 2 Cytochrome c2+ in the cytosol. (S)-Lactate:ferricytochrome-c 2-oxidoreductase (EC 1.1.2.3), encoded by FNEB6-bin-10_CDS_13503 or FNEB6-bin-10_CDS_8867 or FNEB6-bin-10_CDS_8192.
- Acetyl-CoA + Formate ⇌ CoA + Pyruvate in the cytosol. Acetyl-CoA:formate C-acetyltransferase (EC 2.3.1.54), encoded by FNEB6-bin-10_CDS_9400 or FNEB6-bin-10_CDS_9399.
- H2O + Acetylphosphate → Phosphate + Acetate + H+ in the cytosol. Acetyl phosphate phosphohydrolase (EC 3.6.1.7), encoded by FNEB6-bin-10_CDS_8520.
- H2O + (R)-S-Lactoylglutathione → GSH + H+ + D-Lactate in the cytosol. S Lactoylglutathione hydrolase (EC 3.1.2.6), encoded by FNEB6-bin-10_CDS_10911.
- (R)-S-Lactoylglutathione ⇌ GSH + 2-Oxopropanal in the cytosol. S Lactoylglutathione methylglyoxal lyase isomerizing (EC 4.4.1.5), encoded by FNEB6-bin-10_CDS_10172 or FNEB6-bin-10_CDS_12446 or FNEB6-bin-10_CDS_10453.
- H2O + Acetyl-CoA + Glyoxalate → CoA + H+ + L-Malate in the cytosol. acetyl CoA glyoxylate C acetyltransferase thioester hydrolysing carboxymethyl forming (EC 2.3.3.9, 4.1.3.2), encoded by FNEB6-bin-10_CDS_11345.
- NAD + L-Malate → NADH + CO2 + Pyruvate in the cytosol. S malate NAD oxidoreductase decarboxylating (EC 1.1.1.38, 1.1.1.39), encoded by FNEB6-bin-10_CDS_12942.

Subsystem: Pyruvate metabolism